One subsystem of KBase model GCF_000250635.1, a genome-scale metabolic model of Saprospira grandis str. Lewin: 5 reactions and 4 genes.
The model file names no subsystems; reactions are grouped by the subsystem or pathway that their identifiers have in BiGG, VMH, KEGG or MetaCyc, so a group may be only a fragment of its pathway.

reaction | equation | compartment | EC | gene rule | PMID
Undecaprenyl-diphosphate phosphohydrolase | H2O + Bactoprenyl diphosphate → Phosphate + 2 H+ + Undecaprenylphosphate | cytosol | 3.6.1.27 | SGRA_RS15180 | -
UDPMurAc(oyl-L-Ala-D-gamma-Glu-L-Lys-D-Ala-D-Ala):undecaprenyl-phosphate phospho-N-acetylmuramoyl-pentapeptide-transferase | Undecaprenylphosphate + UDPMurAc(oyl-L-Ala-D-gamma-Glu-L-Lys-D-Ala-D-Ala) ⇌ UMP + MurAc(oyl-L-Ala-D-gamma-Glu-L-Lys-D-Ala-D-Ala)-diphospho- undecaprenol | cytosol | 2.7.8.13 | SGRA_RS03855 | -
UDP-N-acetylmuramoyl-L-alanyl-gamma-D-glutamyl-meso-2,6-diaminopimeloyl-D-alanyl-D-alanine:undecaprenyl-phosphate phospho-N-acetylmuramoyl-pentapeptide-transferase | Undecaprenylphosphate + UDP-N-acetylmuramoyl-L-alanyl-D-glutamyl-6-carboxy-L-lysyl-D-alanyl- D-alanine ⇌ UMP + Undecaprenyl-diphospho-N-acetylmuramoyl-L-alanyl-D-glutamyl-meso-2-6-diaminopimeloyl-D-alanyl-D-alanine | cytosol | 2.7.8.13 | SGRA_RS03855 | -
UDP-N-acetyl-D-glucosamine:undecaprenyl-diphospho-N-acetylmuramoyl-L-alanyl-gamma-D-glutamyl-meso-2,6-diaminopimeloyl-D-alanyl-D-alanine 4-beta-N-acetylglucosaminlytransferase | UDP-N-acetylglucosamine + Undecaprenyl-diphospho-N-acetylmuramoyl-L-alanyl-D-glutamyl-meso-2-6-diaminopimeloyl-D-alanyl-D-alanine ⇌ UDP + Undecaprenyl-diphospho-N-acetylmuramoyl--N-acetylglucosamine-L-ala-D-glu-meso-2-6-diaminopimeloyl-D-ala-D-ala | cytosol | 2.4.1.227 | SGRA_RS09990 and SGRA_RS03870 | -
UDP-N-acetyl-D-glucosamine:N-acetyl-alpha-D-muramyl(oyl-L-Ala-gamma-D-Glu-L-Lys-D-Ala-D-Ala)-diphosphoundecaprenol 4-beta-N-acetylglucosaminlytransferase | UDP-N-acetylglucosamine + MurAc(oyl-L-Ala-D-gamma-Glu-L-Lys-D-Ala-D-Ala)-diphospho- undecaprenol ⇌ UDP + Undecaprenyl-diphospho-N-acetylmuramoyl-(N-acetylglucosamine)-L-alanyl-gamma-D-glutamyl-L-lysyl-D-alanyl-D-alanine | cytosol | 2.4.1.227 | SGRA_RS09990 and SGRA_RS03870 | -

Genes: SGRA_RS09990, SGRA_RS03870, SGRA_RS03855, SGRA_RS15180

Subsystem: Peptidoglycan biosynthesis